Model Exported from COBRA Toolbox (danielriosgarza/hungerGamesModel): Capsular Polysaccharide Biosynthesis
Organism: Bacteroides thetaiotaomicron VPI-5482
14 reactions and 42 genes.

1. 2-aminoethylphosphonate:pyruvate aminotransferase, EC 2.6.1.37
   (2-Aminoethyl)phosphonate + pyruvate ⇌ L-Alanine + phosphonoacetaldehyde  (cytoplasm)
   Genes: BT_1718

2. 2-keto-3-deoxy-d-glycero-d-galacto-9-phosphonononic acid (KDN-9-P) synthase, EC 2.5.1.56
   H2O + D-Mannose 6-phosphate + Phosphoenolpyruvate → phosphate + 2-keto-3-deoxy-D-glycero-D-galactononic acid 9-phosphate  (cytoplasm)
   Genes: BT_1714

3. 2-keto-3deoxy-D-glycero-D-galactononic acid phosphohydrolase
   H2O + 2-keto-3-deoxy-D-glycero-D-galactononic acid 9-phosphate → phosphate + 2-keto-3-deoxy-D-glycero-D-galactononic acid  (cytoplasm)
   Genes: BT_1713

4. CMP-3-deoxy-D-glycero-D-galacto-nonulosonic acid  (CMP-KDN) synthetase
   CTP + 2-keto-3-deoxy-D-glycero-D-galactononic acid → Diphosphate + CMP-3-deoxy-D-glycero-D-galacto-nonulosonic acid  (cytoplasm)
   Genes: BT_1715

5. Capsular polysaccharide synthesis (B. thetaiotaomicron specific)
   (2-Aminoethyl)phosphonate + CMP-3-deoxy-D-glycero-D-galacto-nonulosonic acid + GDP-L-fucose + dTDP-L-rhamnose + UDP-N-acetyl-D-mannosaminouronate → Capsule polysaccharide (B.thetaiotaomicron specific)  (cytoplasm)
   Genes: BT_0033 and BT_0378 and BT_0381 and BT_0382 and BT_0391 and BT_0394 and BT_0598 and BT_1343 and BT_1346 and BT_1355 and BT_1644 and BT_1653 and BT_1708 and BT_1722 and BT_2872

6. Capsule polysaccharide (B.thetaiotaomicron specific) export
   H2O [cytoplasm] + ATP(4-) [cytoplasm] + Capsule polysaccharide (B.thetaiotaomicron specific) [cytoplasm] → H+ [cytoplasm] + phosphate [cytoplasm] + ADP [cytoplasm] + Capsule polysaccharide (B.thetaiotaomicron specific) [extracellular]
   Genes: BT_0057 and BT_0398 and BT_0481 and BT_0613 and BT_1356 and BT_2863

7. glucose-1-phosphate thymidylyltransferase, EC 2.7.7.24
   H+ + dTTP + D-Glucose 1-phosphate → Diphosphate + dTDPglucose  (cytoplasm)
   Genes: BT_0463 or BT_2017

8. dTDPglucose 4,6-dehydratase, EC 4.2.1.46
   dTDPglucose → H2O + dTDP-4-dehydro-6-deoxy-D-glucose  (cytoplasm)
   Genes: BT_0466 or BT_1350 or BT_2016 or BT_2880

9. dTDP-4-dehydrorhamnose 3,5-epimerase, EC 5.1.3.13
   dTDP-4-dehydro-6-deoxy-D-glucose → dTDP-4-dehydro-6-deoxy-L-mannose  (cytoplasm)
   Genes: BT_0464 or BT_0828 or BT_1349 or BT_1338

10. dTDP-4-dehydrorhamnose reductase, EC 1.1.1.133
   H+ + NADPH + dTDP-4-dehydro-6-deoxy-L-mannose → NADP+ + dTDP-L-rhamnose  (cytoplasm)
   Genes: BT_0725 or BT_0465 or BT_1730

11. phosphoenolpyruvate mutase, EC 5.4.2.9
   Phosphoenolpyruvate ⇌ 3-Phosphonopyruvate  (cytoplasm)
   Genes: BT_1720

12. phosphonopyruvate decarboxylase, EC 4.1.1.82
   H+ + 3-Phosphonopyruvate → phosphonoacetaldehyde + CO2  (cytoplasm)
   Genes: BT_1719

13. UDP-N-acetyl-D-mannosamine oxidoreductase, EC 1.1.1.336
   H2O + 2 NAD+ + UDP-N-acetyl-D-mannosamine → 3 H+ + 2 NADH + UDP-N-acetyl-D-mannosaminouronate  (cytoplasm)
   Genes: BT_0602

14. UDP-D-glucuronate decarboxylase, EC 4.1.1.35
   H+ + UDP-D-glucuronate → CO2 + UDP-alpha-D-xylose(2-)  (cytoplasm)
   Genes: BT_1059

Genes: BT_1718, BT_1719, BT_1714, BT_1715, BT_0033, BT_0378, BT_0381, BT_0382, BT_0391, BT_0394, BT_0598, BT_1343, BT_1346, BT_1355, BT_1644, BT_1653, BT_1708, BT_1722, BT_2872, BT_0057, BT_0398, BT_0481, BT_0613, BT_1356, BT_2863, BT_0463, BT_2017, BT_1713, BT_1720, BT_0464, BT_0828, BT_1349, BT_1338, BT_0725, BT_0465, BT_1730, BT_0466, BT_1350, BT_2016, BT_2880, BT_0602, BT_1059